Glyoxylate and dicarboxylate metabolism in Limosilactobacillus mucosae
Subsystem of Lactobacillus_mucosae (ChildrenGutMicrobialGEMs), a genome-scale metabolic model of Limosilactobacillus mucosae. It holds 4 reactions.

- NAD + Glycolate ⇌ H+ + NADH + Glyoxalate in the cyrosol. Glycolate:NAD+ oxidoreductase (EC 1.1.1.26), no gene assigned.
- NADP + Glycolate ⇌ H+ + NADPH + Glyoxalate in the cyrosol. Glycolate:NADP+ oxidoreductase (EC 1.1.1.26), no gene assigned.
- NAD + Glycerate ⇌ H+ + NADH + Tartronate semialdehyde in the cyrosol. Glycerate NAD oxidoreductase (EC 1.1.1.60), no gene assigned.
- NADP + Glycerate ⇌ H+ + NADPH + Tartronate semialdehyde in the cyrosol. Glycerate NADP oxidoreductase (EC 1.1.1.60), no gene assigned.